One subsystem of Homo sapiens (matthiaskoenig/cy3sbml), a genome-scale metabolic model of Homo sapiens: 38 reactions and 62 genes.

1. UMP kinase (GTP)
   GTP + UMP ⇌ GDP + UDP  (cytosol)
   Genes: CMPK1

2. UMP kinase, EC 2.7.4.14, 2.7.4.22, 2.7.4.4
   ATP + UMP ⇌ ADP + UDP  (cytosol)
   Genes: CMPK1

3. Sulfate adenylyltransferase, EC 2.7.7.4
   ATP + H+ + Sulfate → Adenosine 5'-phosphosulfate + Diphosphate  (cytosol)
   Genes: PAPSS2 or PAPSS1

4. Adenylyl-sulfate kinase, EC 2.7.1.25
   Adenosine 5'-phosphosulfate + ATP → ADP + H+ + 3'-Phosphoadenylyl sulfate  (cytosol)
   Genes: PAPSS2 or PAPSS1

5. Purine-nucleoside phosphorylase (Adenosine), EC 2.4.2.1
   Adenosine + Phosphate ⇌ Adenine + Alpha-D-Ribose 1-phosphate  (cytosol)
   Genes: PNP

6. Purine-nucleoside phosphorylase (Xanthosine), EC 2.4.2.-, 2.4.2.1
   Phosphate + Xanthosine ⇌ Alpha-D-Ribose 1-phosphate + Xanthine  (cytosol)
   Genes: PNP

7. 5'-nucleotidase (AMP), extracellular, EC 3.1.3.5
   AMP + H2O → Adenosine + Phosphate  (extracellular space)
   Genes: NT5E

8. Adenosine deaminase, extracellular, EC 3.5.4.4
   Adenosine + H2O + H+ → Inosine + Ammonium  (extracellular space)
   Genes: ADA

9. Nucleoside-diphosphate kinase (ATP:UDP), EC 2.7.4.6
   ATP + UDP ⇌ ADP + UTP  (cytosol)
   Genes: NME6 or (NME2 and NME1) or NME3 or NME7

10. UMP kinase (UTP)
   UMP + UTP ⇌ 2 UDP  (cytosol)
   Genes: CMPK1

11. Cytidylate kinase (CMP,UTP)
   CMP + UTP ⇌ CDP + UDP  (cytosol)
   Genes: CMPK1

12. UMP kinase (CTP)
   CTP + UMP ⇌ CDP + UDP  (cytosol)
   Genes: CMPK1

13. Nucleoside-diphosphate kinase (ATP:CDP), EC 2.7.4.6
   ATP + CDP ⇌ ADP + CTP  (cytosol)
   Genes: NME6 or (NME2 and NME1) or NME3 or NME7

14. Adenylate kinase
   CMP + CTP ⇌ 2 CDP  (cytosol)
   Genes: CMPK1

15. Cytidylate kinase (CMP), EC 2.7.4.14, 2.7.4.25
   ATP + CMP ⇌ ADP + CDP  (cytosol)
   Genes: CMPK1

16. Nucleoside-diphosphate kinase (ATP:GDP), mitochondrial, EC 2.7.4.6
   ATP + GDP ⇌ ADP + GTP  (mitochondria)
   Genes: NME4

17. Nucleoside-diphosphate kinase (ATP:GDP), EC 2.7.4.6
   ATP + GDP ⇌ ADP + GTP  (cytosol)
   Genes: NME6 or (NME2 and NME1) or NME3 or NME7

18. Nucleoside-diphosphatase (GDP), extracellular, EC 3.6.1.42, 3.6.1.5, 3.6.1.6
   GDP + H2O → GMP + H+ + Phosphate  (extracellular space)
   Genes: CANT1

19. 5'-nucleotidase (GMP), extracellular, EC 3.1.3.5
   GMP + H2O → Guanosine + Phosphate  (extracellular space)
   Genes: NT5E

20. Deoxyadenosine deaminase, EC 3.5.4.4
   Deoxyadenosine + H2O + H+ → Deoxyinosine + Ammonium  (cytosol)
   Genes: ADA

21. 3',5'-bisphosphate nucleotidase, EC 3.1.3.7, 3.1.3.97
   H2O + Adenosine 3',5'-bisphosphate → AMP + Phosphate  (cytosol)
   Genes: BPNT1

22. ATP diphosphohydrolase, EC 3.1.3, 3.1.3.2, 3.6.1.15
   ADP + H2O → AMP + H+ + Phosphate  (extracellular space)
   Genes: ENTPD3 or ENTPD2 or ENTPD1 or ENTPD6 or ENTPD5

23. Adenosine monophosphate deaminase, EC 3.5.4.17, 3.5.4.6
   AMP + H2O + H+ → IMP + Ammonium  (cytosol)
   Genes: AMPD2

24. Adenylosuccinate synthase, EC 6.3.4.4
   L-Aspartate + GTP + IMP → N6-(1,2-Dicarboxyethyl)-AMP + GDP + 2 H+ + Phosphate  (cytosol)
   Genes: ADSS1 [ADSSL1]

25. Adenylsuccinate lyase, EC 4.3.2.2
   N6-(1,2-Dicarboxyethyl)-AMP → AMP + Fumarate  (cytosol)
   Genes: ADSL

26. IMP dehydrogenase, EC 1.1.1.205
   H2O + IMP + Nicotinamide adenine dinucleotide → H+ + Nicotinamide adenine dinucleotide - reduced + Xanthosine 5'-phosphate  (cytosol)
   Genes: IMPDH1 or IMPDH2

27. 5'-nucleotidase (XMP), EC 3.1.3.5
   H2O + Xanthosine 5'-phosphate → Phosphate + Xanthosine  (cytosol)
   Genes: NT5C2

28. ADPribose diphosphatase, EC 3.6.1.13
   ADPribose + H2O → AMP + 2 H+ + Alpha-D-Ribose 5-phosphate  (cytosol)
   Genes: NUDT5

29. Adenosine kinase, EC 2.7.1.20, 2.7.1.74
   Adenosine + ATP → ADP + AMP + H+  (cytosol)
   Genes: ADK

30. Adenylate cyclase, EC 4.6.1.1
   ATP → CAMP + Diphosphate  (cytosol)
   Genes: ADCY3 or ADCY6 or ADCY5

31. 3',5'-cyclic-nucleotide phosphodiesterase, EC 3.1.4.17, 3.1.4.53
   CAMP + H2O → AMP + H+  (cytosol)
   Genes: PDE4D or PDE3A

32. Adentylate kinase  GTP, EC 2.7.4.10, 2.7.4.4
   AMP + GTP ⇌ ADP + GDP  (mitochondria)
   Genes: AK3

33. Adenylate kinase  mitochondrial, EC 2.7.4.3
   AMP + ATP ⇌ 2 ADP  (mitochondria)
   Genes: AK2

34. Adenylate kinase, EC 2.7.4.3
   AMP + ATP ⇌ 2 ADP  (cytosol)
   Genes: AK1

35. Guanylate cyclase, EC 4.6.1.1, 4.6.1.2
   GTP → 3',5'-Cyclic GMP + Diphosphate  (cytosol)
   Genes: NPR2 or GUCY2F or (GUCY1A1 [GUCY1A3] and GUCY1B1 [GUCY1B3]) or (GUCY1A1 [GUCY1A3] and GUCY1B2) or (GUCY1A2 and GUCY1B1 [GUCY1B3]) or (GUCY1A2 and GUCY1B2) or GUCY2C or NPR1 or GUCY2D

36. 3',5'-cyclic-nucleotide phosphodiesterase, EC 3.1.4.17, 3.1.4.35
   3',5'-Cyclic GMP + H2O → GMP + H+  (cytosol)
   Genes: PDE11A or PDE6C or PDE3A or PDE1C or PDE5A or PDE1B or (PDE6B and PDE6A and PDE6H) or (PDE6B and PDE6C and PDE6A and PDE6D and PDE6G) or PDE9A or PDE6G or PDE1A or PDE2A or PDE3B or PDE6D or PDE10A

37. GMP reductase, EC 1.7.1.7
   GMP + 2 H+ + Nicotinamide adenine dinucleotide phosphate - reduced → IMP + Nicotinamide adenine dinucleotide phosphate + Ammonium  (cytosol)
   Genes: GMPR2 or GMPR

38. Guanylate kinase (GMP:ATP), EC 2.7.4.8
   ATP + GMP ⇌ ADP + GDP  (cytosol)
   Genes: GUK1

Genes: CMPK1, PAPSS2, PAPSS1, PNP, PDE11A, PDE6C, PDE3A, PDE1C, PDE5A, PDE1B, PDE6B, PDE6A, PDE6H, PDE6D, PDE6G, PDE9A, PDE1A, PDE2A, PDE3B, PDE10A, PDE4D, NT5E, NT5C2, NME6, NME2, NME1, NME3, NME7, NME4, CANT1, GMPR2, GMPR, GUK1, ADA, BPNT1, ENTPD3, ENTPD2, ENTPD1, ENTPD6, ENTPD5, AMPD2, ADSS1, ADSL, NUDT5, ADK, ADCY3, ADCY6, ADCY5, AK3, AK2, AK1, IMPDH1, IMPDH2, NPR2, GUCY2F, GUCY1A1, GUCY1B1, GUCY1B2, GUCY1A2, GUCY2C, NPR1, GUCY2D

Subsystem: Nucleotides